One subsystem of Stanieria-Cyanosphaera (paromita98/RECONSTRUCTION-OF-GENOME-SCALE-METABOLIC-MODEL), a genome-scale metabolic model of Stanieria cyanosphaera: 5 reactions and 1 gene.

reaction | equation | compartment | EC | gene rule | PMID
D-Glucono-1,5-lactone lactonohydrolase | H2O + Gluconolactone => H+ + GLCN | cytosol | 3.1.1.17, 3.1.1.18 | NC_019748_1_1670063_1670905 | -
L-Arabinono-1,5-lactone lactonohydrolase | H2O + L-Arabinono-1,5-lactone => H+ + L-Arabinonate | cytosol | 3.1.1.17, 3.1.1.18 | NC_019748_1_1670063_1670905 | -
L-Gulono-1,4-lactone lactonohydrolase | H2O + L-Gulonolactone <=> H+ + Gulonate | cytosol | 3.1.1.17, 3.1.1.18 | NC_019748_1_1670063_1670905 | -
epsilon-Caprolactone lactonohydrolase | H2O + 2-Oxepanone => H+ + 6-Hydroxyhexanoate | cytosol | 3.1.1.17, 3.1.1.18 | NC_019748_1_1670063_1670905 | -
L-Dehydroascorbate lactonohydrolase | H2O + Dehydroascorbate => 2,3-Dioxo-L-gulonate | cytosol | 3.1.1.17, 3.1.1.18 | NC_019748_1_1670063_1670905 | -

Subsystem: glucose degradation (oxidative)